One subsystem of Nostoc-punctiforme (paromita98/RECONSTRUCTION-OF-GENOME-SCALE-METABOLIC-MODEL), a genome-scale metabolic model of Nostoc punctiforme: 21 reactions.

- UDPglucuronate + Estrone <-> UDP + Estrone glucuronide in the cytosol. UDPglucuronate beta-D-glucuronosyltransferase(acceptor-unspecific) (EC 2.4.1.17), no gene assigned. KEGG R02358; MetaNetX MNXR107460.
- 2 H+ + 2 UDPglucuronate + Bilirubin -> 2 UDP + Bilirubin-bisglucuronoside in the cytosol. UDPglucuronate beta-D-glucuronosyltransferase(acceptor-unspecific) (EC 2.4.1.17), no gene assigned. MetaNetX MNXR107483.
- UDPglucuronate + Androsterone <-> UDP + Androsterone glucuronide in the cytosol. UDPglucuronate beta-D-glucuronosyltransferase(acceptor-unspecific) (EC 2.4.1.17), no gene assigned. KEGG R02478; MetaNetX MNXR107535.
- UDPglucuronate + Testosterone <-> UDP + Testosterone glucuronide in the cytosol. 17beta-hydroxysteroid UDP-glucuronosyltransferase (EC 2.4.1.17), no gene assigned. KEGG R02502; MetaNetX MNXR107547.
- H+ + UDPglucuronate + Tretin M -> UDP + Retinoyl glucuronide in the cytosol. rxn02078 (EC 2.4.1.17), no gene assigned. KEGG R02902; MetaNetX MNXR107814.
- UDPglucuronate + Estradiol <-> UDP + Estradiol-17beta 3-glucuronide in the cytosol. UDPglucuronate beta-D-glucuronosyltransferase(acceptor-unspecific) (EC 2.4.1.17), no gene assigned. KEGG R03091; MetaNetX MNXR107942.
- UDPglucuronate + Etiocholan-3alpha-ol-17-one <-> UDP + Etiocholan-3alpha-ol-17-one 3-glucuronide in the cytosol. UDPglucuronate beta-D-glucuronosyltransferase(acceptor-unspecific) (EC 2.4.1.17), no gene assigned. KEGG R04352; MetaNetX MNXR108834.
- UDPglucuronate + 2-Methoxyestrone <-> UDP + 2-Methoxyestrone 3-glucuronide in the cytosol. UDPglucuronate beta-D-glucuronosyltransferase(acceptor-unspecific) (EC 2.4.1.17), no gene assigned. KEGG R04353; MetaNetX MNXR108835.
- UDPglucuronate + 2-Methoxyestradiol-17beta <-> UDP + 2-Methoxy-estradiol-17beta 3-glucuronide in the cytosol. UDPglucuronate beta-D-glucuronosyltransferase(acceptor-unspecific) (EC 2.4.1.17), no gene assigned. KEGG R04354; MetaNetX MNXR108836.
- UDPglucuronate + Estriol <-> UDP + 16-Glucuronide-estriol in the cytosol. UDPglucuronate beta-D-glucuronosyltransferase(acceptor-unspecific) (EC 2.4.1.17), no gene assigned. KEGG R04683; MetaNetX MNXR109043.
- UDPglucuronate + Trichloroethanol <-> UDP + Urochloralic acid in the cytosol. UDP-glucuronate beta-D-glucuronosyltransferase (EC 2.4.1.17), no gene assigned. KEGG R07106; MetaNetX MNXR110814.
- 3-phosphoadenylylsulfate + Phenol -> H+ + Adenosine 3-5-bisphosphate + Arylsulfate in the cytosol. 3'-Phosphoadenylylsulfate:phenol sulfotransferase (EC 2.8.2.1), no gene assigned. KEGG R01242; MetaNetX MNXR106881.
- UDPglucuronate + SN-38 <-> UDP + SN-38G in the cytosol. rxn11787 (EC 2.4.1.17), no gene assigned. KEGG R08259; MetaNetX MNXR111814.
- UDPglucuronate + Codeine <-> UDP + Codeine-6-glucuronide in the cytosol. rxn11789 (EC 2.4.1.17), no gene assigned. KEGG R08261; MetaNetX MNXR111816.
- UDPglucuronate + Morphine <-> UDP + Morphine-3-glucuronide in the cytosol. rxn11790 (EC 2.4.1.17), no gene assigned. KEGG R08262; MetaNetX MNXR111817.
- UDPglucuronate + Morphine <-> UDP + Morphine-6-glucuronide in the cytosol. rxn11791 (EC 2.4.1.17), no gene assigned. KEGG R08263; MetaNetX MNXR111818.
- UDPglucuronate + ROH <-> UDP + Glucuronide in the cytosol. UDPglucuronate beta-D-glucuronosyltransferase (acceptor-unspecific) (EC 2.4.1.17), no gene assigned. KEGG R01383; MetaNetX MNXR106962.
- H2O + UDPglucuronate -> UDP + Glucuronate in the cytosol. UDP-glucuronate glucuronohydrolase (EC 2.4.1.17), no gene assigned. KEGG R08615; MetaNetX MNXR105069.
- H2O + UDPglucuronate -> UDP + beta-D-Glucuronic acid in the cytosol. UDP-glucuronate glucuronohydrolase (EC 2.4.1.17), no gene assigned.
- UDPglucuronate + 4-(Methylnitrosamino)-1-(3-pyridyl)-1-butanol <-> UDP + 4-(Methylnitrosamino)-1-(3-pyridyl)-1-butanol glucuronide in the cytosol. R09426 (EC 2.4.1.17), no gene assigned.
- H+ + UDPglucuronate + 4-(Methylnitrosamino)-1-(3-pyridyl)-1-butanol <-> UDP + NNAL-N-glucuronide in the cytosol. R09427 (EC 2.4.1.17), no gene assigned.

Subsystem: thyroid hormone metabolism II (via conjugation and/or degradation)